Fatty acid synthesis in Acinetobacter johnsonii CIP 64 6
Subsystem of AGORA2 Acinetobacter johnsonii CIP 64 6, a genome-scale metabolic model of Acinetobacter johnsonii CIP 64 6, version 2.01. It holds 129 reactions and 27 genes.

reaction | equation | compartment | EC | gene rule | PMID
enoyl-[acyl-carrier-protein] reductase (NADH) (n-C10:0) | H+ + NADH + trans-Dec-2-enoyl-[acyl-carrier protein] => Decanoyl-ACP (n-C10:0ACP) + NAD+ | cytosol | 1.3.1.9 | F986_RS17110 | -
3-oxoacyl-[acyl-carrier-protein] synthase (n-C12:0) | Decanoyl-ACP (n-C10:0ACP) + H+ + Malonyl-[acyl-carrier protein] => 3-Oxododecanoyl-[acyl-carrier protein] + acyl carrier protein + CO2 | cytosol | 2.3.1.41 | (F986_RS14440 and unknown gene) or F986_RS10785 | -
3-oxoacyl-[acyl-carrier-protein] reductase (n-C12:0) | 3-Oxododecanoyl-[acyl-carrier protein] + H+ + NADPH <=> (R)-3-Hydroxydodecanoyl-[acyl-carrier protein] + NADP+ | cytosol | 1.1.1.100 | F986_RS02150 or F986_RS16125 or F986_RS03685 or F986_RS11770 or F986_RS11980 or F986_RS05845 | -
Fatty-acyl-ACP synthase (n-C14:0ACP), reversed | acyl carrier protein + CO2 + H2O + Myristoyl-ACP (n-C14:0ACP) + 2 NADP+ => Dodecanoyl-ACP (n-C12:0ACP) + 3 H+ + Malonyl-[acyl-carrier protein] + 2 NADPH | cytosol | - | - | -
3-oxoacyl-[acyl-carrier-protein] synthase (n-C14:0) | Dodecanoyl-ACP (n-C12:0ACP) + H+ + Malonyl-[acyl-carrier protein] => 3-Oxotetradecanoyl-[acyl-carrier protein] + acyl carrier protein + CO2 | cytosol | 2.3.1.41 | (unknown gene and F986_RS14440) or F986_RS10785 | -
3-oxoacyl-[acyl-carrier-protein] reductase (n-C14:0) | 3-Oxotetradecanoyl-[acyl-carrier protein] + H+ + NADPH <=> (R)-3-Hydroxytetradecanoyl-[acyl-carrier protein] + NADP+ | cytosol | 1.1.1.100 | F986_RS05845 or F986_RS11980 or F986_RS11770 or F986_RS03685 or F986_RS16125 or F986_RS02150 | -
3-oxoacyl-[acyl-carrier-protein] synthase (n-C10:0) | H+ + Malonyl-[acyl-carrier protein] + Octanoyl-ACP (n-C8:0ACP) => 3-Oxodecanoyl-[acyl-carrier protein] + acyl carrier protein + CO2 | cytosol | 2.3.1.41 | (F986_RS14440 and unknown gene) or F986_RS10785 | -
3-oxoacyl-[acyl-carrier-protein] reductase (n-C10:0) | 3-Oxodecanoyl-[acyl-carrier protein] + H+ + NADPH <=> (R)-3-Hydroxydecanoyl-[acyl-carrier protein] + NADP+ | cytosol | 1.1.1.100 | F986_RS16125 or F986_RS02150 or F986_RS03685 or F986_RS05845 or F986_RS11980 or F986_RS11770 | -
10-methyl-undecanoyl-ACPmalonyl-[acyl-carrier-protein] C-acyltransferase (decarboxylating) | 10-methyl-undecanoyl-ACP + H+ + Malonyl-[acyl-carrier protein] => 12-methyl-3-oxo-tridecanoyl-ACP + acyl carrier protein + CO2 | cytosol | 2.3.1.41 | unknown gene and F986_RS14440 | -
12-methyl-3-oxo-tridecanoyl-ACPNADP+ oxidoreductase | 12-methyl-3-oxo-tridecanoyl-ACP + H+ + NADPH <=> 12-methyl-3-hydroxy-tridecanoyl-ACP + NADP+ | cytosol | 1.1.1.100 | F986_RS16125 or F986_RS02150 or F986_RS11980 or F986_RS05845 or F986_RS11770 or F986_RS03685 | -
10-methyl-dodecanoyl-ACPmalonyl-[acyl-carrier-protein] C-acyltransferase (decarboxylating) | 10-methyl-dodecanoyl-ACP + H+ + Malonyl-[acyl-carrier protein] => 12-methyl-3-oxo-tetra-decanoyl-ACP + acyl carrier protein + CO2 | cytosol | 2.3.1.41 | unknown gene and F986_RS14440 | -
12-methyl-3-oxo-tetra-decanoyl-ACPNADP+ oxidoreductase | 12-methyl-3-oxo-tetra-decanoyl-ACP + H+ + NADPH <=> 12-methyl-3-hydroxy-tetra-decanoyl-ACP + NADP+ | cytosol | 1.1.1.100 | F986_RS11770 or F986_RS11980 or F986_RS05845 or F986_RS03685 or F986_RS16125 or F986_RS02150 | -
12-methyl-3-hydroxy-tetra-decanoyl-ACP hydro-lyase | 12-methyl-3-hydroxy-tetra-decanoyl-ACP => 12-methyl-trans-tetra-dec-2-enoyl-ACP + H2O | cytosol | 4.2.1.59 | - | -
12-methyl-trans-tetra-dec-2-enoyl-ACPNAD+ oxidoreductase (A-specific) | 12-methyl-trans-tetra-dec-2-enoyl-ACP + H+ + NADH => 12-methyl-tetra-decanoyl-ACP + NAD+ | cytosol | 1.3.1.9 | F986_RS17110 | -
12-methyl-tetra-decanoyl-ACPmalonyl-[acyl-carrier-protein] C-acyltransferase (decarboxylating) | 12-methyl-tetra-decanoyl-ACP + H+ + Malonyl-[acyl-carrier protein] => 14-methyl-3-oxo-hexa-decanoyl-ACP + acyl carrier protein + CO2 | cytosol | 2.3.1.41 | unknown gene and F986_RS14440 | -
14-methyl-3-oxo-hexa-decanoyl-ACPNADP+ oxidoreductase | 14-methyl-3-oxo-hexa-decanoyl-ACP + H+ + NADPH <=> 14-methyl-3-hydroxy-hexa-decanoyl-ACP + NADP+ | cytosol | 1.1.1.100 | F986_RS16125 or F986_RS02150 or F986_RS11980 or F986_RS11770 or F986_RS05845 or F986_RS03685 | -
14-methyl-3-hydroxy-hexa-decanoyl-ACP hydro-lyase | 14-methyl-3-hydroxy-hexa-decanoyl-ACP => 14-methyl-trans-hexa-dec-2-enoyl-ACP + H2O | cytosol | 4.2.1.59 | - | -
14-methyl-trans-hexa-dec-2-enoyl-ACPNAD+ oxidoreductase (A-specific) | 14-methyl-trans-hexa-dec-2-enoyl-ACP + H+ + NADH => 14-methyl-hexa-decanoyl-ACP + NAD+ | cytosol | 1.3.1.9 | F986_RS17110 | -
11-methyl-dodecanoyl-ACPmalonyl-[acyl-carrier-protein] C-acyltransferase (decarboxylating) | 11-methyl-dodecanoyl-ACP + H+ + Malonyl-[acyl-carrier protein] => 13-methyl-3-oxo-tetra-decanoyl-ACP + acyl carrier protein + CO2 | cytosol | 2.3.1.41 | F986_RS14440 and unknown gene | -
13-methyl-3-oxo-tetra-decanoyl-ACPNADP+ oxidoreductase | 13-methyl-3-oxo-tetra-decanoyl-ACP + H+ + NADPH <=> 13-methyl-3-hydroxy-tetra-decanoyl-ACP + NADP+ | cytosol | 1.1.1.100 | F986_RS02150 or F986_RS16125 or F986_RS03685 or F986_RS11770 or F986_RS11980 or F986_RS05845 | -
13-methyl-3-hydroxy-tetra-decanoyl-ACP hydro-lyase | 13-methyl-3-hydroxy-tetra-decanoyl-ACP => 13-methyl-trans-tetra-dec-2-enoyl-ACP + H2O | cytosol | 4.2.1.59 | - | -
13-methyl-trans-tetra-dec-2-enoyl-ACPNAD+ oxidoreductase (A-specific) | 13-methyl-trans-tetra-dec-2-enoyl-ACP + H+ + NADH => 13-methyl-tetra-decanoyl-ACP + NAD+ | cytosol | 1.3.1.9 | F986_RS17110 | -
13-methyl-tetra-decanoyl-ACPmalonyl-[acyl-carrier-protein] C-acyltransferase (decarboxylating) | 13-methyl-tetra-decanoyl-ACP + H+ + Malonyl-[acyl-carrier protein] => 15-methyl-3-oxo-hexa-decanoyl-ACP + acyl carrier protein + CO2 | cytosol | 2.3.1.41 | unknown gene and F986_RS14440 | -
15-methyl-3-oxo-hexa-decanoyl-ACPNADP+ oxidoreductase | 15-methyl-3-oxo-hexa-decanoyl-ACP + H+ + NADPH <=> 15-methyl-3-hydroxy-hexa-decanoyl-ACP + NADP+ | cytosol | 1.1.1.100 | F986_RS16125 or F986_RS02150 or F986_RS11980 or F986_RS11770 or F986_RS05845 or F986_RS03685 | -
15-methyl-3-hydroxy-hexa-decanoyl-ACP hydro-lyase | 15-methyl-3-hydroxy-hexa-decanoyl-ACP => 15-methyl-trans-hexa-dec-2-enoyl-ACP + H2O | cytosol | 4.2.1.59 | - | -
15-methyl-trans-hexa-dec-2-enoyl-ACPNAD+ oxidoreductase (A-specific) | 15-methyl-trans-hexa-dec-2-enoyl-ACP + H+ + NADH => 15-methyl-hexa-decanoyl-ACP + NAD+ | cytosol | 1.3.1.9 | F986_RS17110 | -
12-methyl-tridecanoyl-ACPmalonyl-[acyl-carrier-protein] C-acyltransferase (decarboxylating) | 12-methyl-tridecanoyl-ACP + H+ + Malonyl-[acyl-carrier protein] => 14-methyl-3-oxo-pentadecanoyl-ACP + acyl carrier protein + CO2 | cytosol | 2.3.1.41 | F986_RS14440 and unknown gene | -
14-methyl-3-oxo-pentadecanoyl-ACPNADP+ oxidoreductase | 14-methyl-3-oxo-pentadecanoyl-ACP + H+ + NADPH <=> 14-methyl-3-hydroxy-pentadecanoyl-ACP + NADP+ | cytosol | 1.1.1.100 | F986_RS11770 or F986_RS11980 or F986_RS05845 or F986_RS03685 or F986_RS16125 or F986_RS02150 | -
3-oxoacyl-[acyl-carrier-protein] synthase (n-C16:0) | H+ + Malonyl-[acyl-carrier protein] + Myristoyl-ACP (n-C14:0ACP) => 3-Oxohexadecanoyl-[acyl-carrier protein] + acyl carrier protein + CO2 | cytosol | 2.3.1.41 | (unknown gene and F986_RS14440) or F986_RS10785 | -
3-oxoacyl-[acyl-carrier-protein] reductase (n-C16:0) | 3-Oxohexadecanoyl-[acyl-carrier protein] + H+ + NADPH <=> R-3-hydroxypalmitoyl-[acyl-carrier protein] + NADP+ | cytosol | 1.1.1.100 | F986_RS02150 or F986_RS16125 or F986_RS03685 or F986_RS11980 or F986_RS05845 or F986_RS11770 | -
3-oxoacyl-[acyl-carrier-protein] synthase (n-C18:0) | H+ + Malonyl-[acyl-carrier protein] + Palmitoyl-ACP (n-C16:0ACP) => 3-Oxooctadecanoyl-[acyl-carrier protein] + acyl carrier protein + CO2 | cytosol | 2.3.1.41 | unknown gene and F986_RS14440 | -
3-oxoacyl-[acyl-carrier-protein] reductase (n-C18:0) | 3-Oxooctadecanoyl-[acyl-carrier protein] + H+ + NADPH <=> (R)-3-Hydroxyoctadecanoyl-[acyl-carrier protein] + NADP+ | cytosol | 1.1.1.100 | F986_RS03685 or F986_RS05845 or F986_RS11980 or F986_RS11770 or F986_RS02150 or F986_RS16125 | -
2-methylpropionyl-ACPmalonyl-[acyl-carrier-protein] C-acyltransferase (decarboxylating) | 2-methylpropionyl-ACP,isobutyryl-ACP + H+ + Malonyl-[acyl-carrier protein] => 4-methyl-3-oxo-pentanoyl-ACP + acyl carrier protein + CO2 | cytosol | 2.3.1.41 | F986_RS14440 and unknown gene | -
4-methyl-3-oxo-pentanoyl-ACPNADP+ oxidoreductase | 4-methyl-3-oxo-pentanoyl-ACP + H+ + NADPH <=> 4-methyl-3-hydroxy-pentanoyl-ACP + NADP+ | cytosol | 1.1.1.100 | F986_RS16125 or F986_RS02150 or F986_RS03685 or F986_RS11980 or F986_RS05845 or F986_RS11770 | -
3-methylbutanoyl-ACPmalonyl-[acyl-carrier-protein] C-acyltransferase (decarboxylating) | 3-methylbutanoyl-ACP,isovaleryl-ACP + H+ + Malonyl-[acyl-carrier protein] => 5-methyl-3-oxo-hexanoyl-ACP + acyl carrier protein + CO2 | cytosol | 2.3.1.41 | unknown gene and F986_RS14440 | -
5-methyl-3-oxo-hexanoyl-ACPNADP+ oxidoreductase | 5-methyl-3-oxo-hexanoyl-ACP + H+ + NADPH <=> 5-methyl-3-hydroxy-hexanoyl-ACP + NADP+ | cytosol | 1.1.1.100 | F986_RS16125 or F986_RS02150 or F986_RS11770 or F986_RS11980 or F986_RS05845 or F986_RS03685 | -
5-methyl-3-hydroxy-hexanoyl-ACP hydro-lyase | 5-methyl-3-hydroxy-hexanoyl-ACP => 5-methyl-trans-hex-2-enoyl-ACP + H2O | cytosol | 4.2.1.59 | - | -
5-methyl-trans-hex-2-enoyl-ACPNAD+ oxidoreductase (A-specific) | 5-methyl-trans-hex-2-enoyl-ACP + H+ + NADH => 5-methyl-hexanoyl-ACP + NAD+ | cytosol | 1.3.1.9 | F986_RS17110 | -
5-methyl-hexanoyl-ACPmalonyl-[acyl-carrier-protein] C-acyltransferase (decarboxylating) | 5-methyl-hexanoyl-ACP + H+ + Malonyl-[acyl-carrier protein] => 7-methyl-3-oxo-octanoyl-ACP + acyl carrier protein + CO2 | cytosol | 2.3.1.41 | F986_RS14440 and unknown gene | -
7-methyl-3-oxo-octanoyl-ACPNADP+ oxidoreductase | 7-methyl-3-oxo-octanoyl-ACP + H+ + NADPH <=> 7-methyl-3-hydroxy-octanoyl-ACP + NADP+ | cytosol | 1.1.1.100 | F986_RS16125 or F986_RS02150 or F986_RS05845 or F986_RS11980 or F986_RS11770 or F986_RS03685 | -
7-methyl-3-hydroxy-octanoyl-ACP hydro-lyase | 7-methyl-3-hydroxy-octanoyl-ACP => 7-methyl-trans-oct-2-enoyl-ACP + H2O | cytosol | 4.2.1.59 | - | -
7-methyl-trans-oct-2-enoyl-ACPNAD+ oxidoreductase (A-specific) | 7-methyl-trans-oct-2-enoyl-ACP + H+ + NADH => 7-methyl-octanoyl-ACP + NAD+ | cytosol | 1.3.1.9 | F986_RS17110 | -
7-methyl-octanoyl-ACPmalonyl-[acyl-carrier-protein] C-acyltransferase (decarboxylating) | 7-methyl-octanoyl-ACP + H+ + Malonyl-[acyl-carrier protein] => 9-methyl-3-oxo-decanoyl-ACP + acyl carrier protein + CO2 | cytosol | 2.3.1.41 | F986_RS14440 and unknown gene | -
9-methyl-3-oxo-decanoyl-ACPNADP+ oxidoreductase | 9-methyl-3-oxo-decanoyl-ACP + H+ + NADPH <=> 9-methyl-3-hydroxy-decanoyl-ACP + NADP+ | cytosol | 1.1.1.100 | F986_RS11980 or F986_RS11770 or F986_RS05845 or F986_RS03685 or F986_RS16125 or F986_RS02150 | -
9-methyl-3-hydroxy-decanoyl-ACP hydro-lyase | 9-methyl-3-hydroxy-decanoyl-ACP => 9-methyl-trans-dec-2-enoyl-ACP + H2O | cytosol | 4.2.1.59 | - | -
9-methyl-trans-dec-2-enoyl-ACPNAD+ oxidoreductase (A-specific) | 9-methyl-trans-dec-2-enoyl-ACP + H+ + NADH => 9-methyl-decanoyl-ACP + NAD+ | cytosol | 1.3.1.9 | F986_RS17110 | -
9-methyl-decanoyl-ACPmalonyl-[acyl-carrier-protein] C-acyltransferase (decarboxylating) | 9-methyl-decanoyl-ACP + H+ + Malonyl-[acyl-carrier protein] => 11-methyl-3-oxo-dodecanoyl-ACP + acyl carrier protein + CO2 | cytosol | 2.3.1.41 | unknown gene and F986_RS14440 | -
11-methyl-3-oxo-dodecanoyl-ACPNADP+ oxidoreductase | 11-methyl-3-oxo-dodecanoyl-ACP + H+ + NADPH <=> 11-methyl-3-hydroxy-dodecanoyl-ACP + NADP+ | cytosol | 1.1.1.100 | F986_RS16125 or F986_RS02150 or F986_RS05845 or F986_RS11980 or F986_RS11770 or F986_RS03685 | -
11-methyl-3-hydroxy-dodecanoyl-ACP hydro-lyase | 11-methyl-3-hydroxy-dodecanoyl-ACP => 11-methyl-trans-dodec-2-enoyl-ACP + H2O | cytosol | 4.2.1.59 | - | -
11-methyl-trans-dodec-2-enoyl-ACPNAD+ oxidoreductase (A-specific) | 11-methyl-trans-dodec-2-enoyl-ACP + H+ + NADH => 11-methyl-dodecanoyl-ACP + NAD+ | cytosol | 1.3.1.9 | F986_RS17110 | -
4-methyl-3-oxo-hexanoyl-ACPmalonyl-[acyl-carrier-protein] C-acyltransferase (decarboxylating) | 2-methylbutanoyl-ACP,2-methylbutyryl-ACP + H+ + Malonyl-[acyl-carrier protein] => 4-methyl-3-oxo-hexanoyl-ACP + acyl carrier protein + CO2 | cytosol | 2.3.1.41 | F986_RS14440 and unknown gene | -
4-methyl-3-oxo-hexanoyl-ACPNADP+ oxidoreductase | 4-methyl-3-oxo-hexanoyl-ACP + H+ + NADPH <=> 4-methyl-3-hydroxy-hexanoyl-ACP + NADP+ | cytosol | 1.1.1.100 | F986_RS02150 or F986_RS16125 or F986_RS03685 or F986_RS11770 or F986_RS11980 or F986_RS05845 | -
4-methyl-3-hydroxy-hexanoyl-ACP hydro-lyase | 4-methyl-3-hydroxy-hexanoyl-ACP => 4-methyl-trans-hex-2-enoyl-ACP + H2O | cytosol | 4.2.1.59 | - | -
4-methyl-trans-hex-2-enoyl-ACPNAD+ oxidoreductase (A-specific) | 4-methyl-trans-hex-2-enoyl-ACP + H+ + NADH => 4-methyl-hexanoyl-ACP + NAD+ | cytosol | 1.3.1.9 | F986_RS17110 | -
4-methyl-hexanoyl-ACPmalonyl-[acyl-carrier-protein] C-acyltransferase (decarboxylating) | 4-methyl-hexanoyl-ACP + H+ + Malonyl-[acyl-carrier protein] => 6-methyl-3-oxo-octanoyl-ACP + acyl carrier protein + CO2 | cytosol | 2.3.1.41 | unknown gene and F986_RS14440 | -
6-methyl-3-oxo-octanoyl-ACPNADP+ oxidoreductase | 6-methyl-3-oxo-octanoyl-ACP + H+ + NADPH <=> 6-methyl-3-hydroxy-octanoyl-ACP + NADP+ | cytosol | 1.1.1.100 | F986_RS02150 or F986_RS16125 or F986_RS05845 or F986_RS11980 or F986_RS11770 or F986_RS03685 | -
6-methyl-3-hydroxy-octanoyl-ACP hydro-lyase | 6-methyl-3-hydroxy-octanoyl-ACP => 6-methyl-trans-oct-2-enoyl-ACP + H2O | cytosol | 4.2.1.59 | - | -
6-methyl-trans-oct-2-enoyl-ACPNAD+ oxidoreductase (A-specific) | 6-methyl-trans-oct-2-enoyl-ACP + H+ + NADH => 6-methyl-octanoyl-ACP + NAD+ | cytosol | 1.3.1.9 | F986_RS17110 | -
6-methyl-octanoyl-ACPmalonyl-[acyl-carrier-protein] C-acyltransferase (decarboxylating) | 6-methyl-octanoyl-ACP + H+ + Malonyl-[acyl-carrier protein] => 8-methyl-3-oxo-decanoyl-ACP + acyl carrier protein + CO2 | cytosol | 2.3.1.41 | unknown gene and F986_RS14440 | -
8-methyl-3-oxo-decanoyl-ACPNADP+ oxidoreductase | 8-methyl-3-oxo-decanoyl-ACP + H+ + NADPH <=> 8-methyl-3-hydroxy-decanoyl-ACP + NADP+ | cytosol | 1.1.1.100 | F986_RS03685 or F986_RS11770 or F986_RS11980 or F986_RS05845 or F986_RS16125 or F986_RS02150 | -
8-methyl-3-hydroxy-decanoyl-ACP hydro-lyase | 8-methyl-3-hydroxy-decanoyl-ACP => 8-methyl-trans-dec-2-enoyl-ACP + H2O | cytosol | 4.2.1.59 | - | -
8-methyl-trans-dec-2-enoyl-ACPNAD+ oxidoreductase (A-specific) | 8-methyl-trans-dec-2-enoyl-ACP + H+ + NADH => 8-methyl-decanoyl-ACP + NAD+ | cytosol | 1.3.1.9 | F986_RS17110 | -
8-methyl-decanoyl-ACPmalonyl-[acyl-carrier-protein] C-acyltransferase (decarboxylating) | 8-methyl-decanoyl-ACP + H+ + Malonyl-[acyl-carrier protein] => 10-methyl-3-oxo-dodecanoyl-ACP + acyl carrier protein + CO2 | cytosol | 2.3.1.41 | F986_RS14440 and unknown gene | -
10-methyl-3-oxo-dodecanoyl-ACPNADP+ oxidoreductase | 10-methyl-3-oxo-dodecanoyl-ACP + H+ + NADPH <=> 10-methyl-3-hydroxy-dodecanoyl-ACP + NADP+ | cytosol | 1.1.1.100 | F986_RS05845 or F986_RS11980 or F986_RS11770 or F986_RS03685 or F986_RS02150 or F986_RS16125 | -
10-methyl-3-hydroxy-dodecanoyl-ACP hydro-lyase | 10-methyl-3-hydroxy-dodecanoyl-ACP => 10-methyl-trans-dodec-2-enoyl-ACP + H2O | cytosol | 4.2.1.59 | - | -
10-methyl-trans-dodec-2-enoyl-ACPNAD+ oxidoreductase (A-specific) | 10-methyl-trans-dodec-2-enoyl-ACP + H+ + NADH => 10-methyl-dodecanoyl-ACP + NAD+ | cytosol | 1.3.1.9 | F986_RS17110 | -
4-methyl-pentanoyl-ACPmalonyl-[acyl-carrier-protein] C-acyltransferase (decarboxylating) | 4-methyl-pentanoyl-ACP + H+ + Malonyl-[acyl-carrier protein] => 6-methyl-3-oxo-heptanoyl-ACP + acyl carrier protein + CO2 | cytosol | 2.3.1.41 | unknown gene and F986_RS14440 | -
6-methyl-3-oxo-heptanoyl-ACPNADP+ oxidoreductase | 6-methyl-3-oxo-heptanoyl-ACP + H+ + NADPH <=> 6-methyl-3-hydroxy-heptanoyl-ACP + NADP+ | cytosol | 1.1.1.100 | F986_RS03685 or F986_RS11980 or F986_RS11770 or F986_RS05845 or F986_RS16125 or F986_RS02150 | -
3-oxoacyl-[acyl-carrier-protein] synthase (n-C6:0) | Butyryl-ACP (n-C4:0ACP) + H+ + Malonyl-[acyl-carrier protein] => 3-Oxohexanoyl-[acyl-carrier protein] + acyl carrier protein + CO2 | cytosol | 2.3.1.41 | (unknown gene and F986_RS14440) or F986_RS10785 | -
3-oxoacyl-[acyl-carrier-protein] reductase (n-C6:0) | 3-Oxohexanoyl-[acyl-carrier protein] + H+ + NADPH <=> (R)-3-Hydroxyhexanoyl-[acyl-carrier protein] + NADP+ | cytosol | 1.1.1.100 | F986_RS02150 or F986_RS16125 or F986_RS03685 or F986_RS05845 or F986_RS11980 or F986_RS11770 | -
6-methyl-heptanoyl-ACPmalonyl-[acyl-carrier-protein] C-acyltransferase (decarboxylating) | 6-methyl-heptanoyl-ACP + H+ + Malonyl-[acyl-carrier protein] => 8-methyl-3-oxo-nonanoyl-ACP + acyl carrier protein + CO2 | cytosol | 2.3.1.41 | unknown gene and F986_RS14440 | -
8-methyl-3-oxo-nonanoyl-ACPNADP+ oxidoreductase | 8-methyl-3-oxo-nonanoyl-ACP + H+ + NADPH <=> 8-methyl-3-hydroxy-nonanoyl-ACP + NADP+ | cytosol | 1.1.1.100 | F986_RS03685 or F986_RS11980 or F986_RS05845 or F986_RS11770 or F986_RS02150 or F986_RS16125 | -
3-oxoacyl-[acyl-carrier-protein] synthase (n-C8:0) | H+ + Hexanoyl-ACP (n-C6:0ACP) + Malonyl-[acyl-carrier protein] => 3-Oxooctanoyl-[acyl-carrier protein] + acyl carrier protein + CO2 | cytosol | 2.3.1.41 | (F986_RS14440 and unknown gene) or F986_RS10785 | -
3-oxoacyl-[acyl-carrier-protein] reductase (n-C8:0) | 3-Oxooctanoyl-[acyl-carrier protein] + H+ + NADPH <=> (R)-3-Hydroxyoctanoyl-[acyl-carrier protein] + NADP+ | cytosol | 1.1.1.100 | F986_RS03685 or F986_RS05845 or F986_RS11980 or F986_RS11770 or F986_RS16125 or F986_RS02150 | -
8-methyl-nonanoyl-ACPmalonyl-[acyl-carrier-protein] C-acyltransferase (decarboxylating) | 8-methyl-nonanoyl-ACP + H+ + Malonyl-[acyl-carrier protein] => 10-methyl-3-oxo-undecanoyl-ACP + acyl carrier protein + CO2 | cytosol | 2.3.1.41 | unknown gene and F986_RS14440 | -
10-methyl-3-oxo-undecanoyl-ACPNADP+ oxidoreductase | 10-methyl-3-oxo-undecanoyl-ACP + H+ + NADPH <=> 10-methyl-3-hydroxy-undecanoyl-ACP + NADP+ | cytosol | 1.1.1.100 | F986_RS05845 or F986_RS11980 or F986_RS11770 or F986_RS03685 or F986_RS02150 or F986_RS16125 | -
beta-ketoacyl-ACP synthase | Acetyl-ACP + H+ + Malonyl-[acyl-carrier protein] => acyl carrier protein + Acetoacetyl-ACP + CO2 | cytosol | 2.3.1.41 | (unknown gene and F986_RS14440) or F986_RS10785 | -
3-oxoacyl-[acyl-carrier-protein] reductase (n-C4:0) | Acetoacetyl-ACP + H+ + NADPH <=> (3R)-3-Hydroxyacyl-[acyl-carrier protein] + NADP+ | cytosol | 1.1.1.100 | F986_RS16125 or F986_RS02150 or F986_RS03685 or F986_RS11770 or F986_RS11980 or F986_RS05845 | -
10-methyl-trans-undec-2-enoyl-ACPNAD+ oxidoreductase (A-specific) | 10-methyl-trans-undec-2-enoyl-ACP + H+ + NADH => 10-methyl-undecanoyl-ACP + NAD+ | cytosol | 1.3.1.9 | F986_RS17110 | -
enoyl-[acyl-carrier-protein] reductase (NADH) (n-C12:0) | H+ + NADH + trans-Dodec-2-enoyl-[acyl-carrier protein] => Dodecanoyl-ACP (n-C12:0ACP) + NAD+ | cytosol | 1.3.1.9 | F986_RS17110 | -
12-methyl-trans-tridec-2-enoyl-ACPNAD+ oxidoreductase (A-specific) | 12-methyl-trans-tridec-2-enoyl-ACP + H+ + NADH => 12-methyl-tridecanoyl-ACP + NAD+ | cytosol | 1.3.1.9 | F986_RS17110 | -
enoyl-[acyl-carrier-protein] reductase (NADH) (n-C14:0) | H+ + NADH + trans-Tetradec-2-enoyl-[acyl-carrier protein] => Myristoyl-ACP (n-C14:0ACP) + NAD+ | cytosol | 1.3.1.9 | F986_RS17110 | -
14-methyl-trans-pentadec-2-enoyl-ACPNAD+ oxidoreductase (A-specific) | 14-methyl-trans-pentadec-2-enoyl-ACP + H+ + NADH => 14-methyl-pentadecanoyl-ACP + NAD+ | cytosol | 1.3.1.9 | F986_RS17110 | -
enoyl-[acyl-carrier-protein] reductase (NADH) (n-C16:0) | H+ + NADH + trans-Hexadec-2-enoyl-[acyl-carrier protein] => NAD+ + Palmitoyl-ACP (n-C16:0ACP) | cytosol | 1.3.1.9 | F986_RS17110 | -
enoyl-[acyl-carrier-protein] reductase (NADH) (n-C18:0) | H+ + NADH + trans-octadec-2-enoyl-[acyl-carrier protein] => NAD+ + Octadecanoyl-ACP (n-C18:0ACP) | cytosol | 1.3.1.9 | F986_RS17110 | -
enoyl-[acyl-carrier-protein] reductase (NADH) (n-C4:0) | But-2-enoyl-[acyl-carrier protein] + H+ + NADH => Butyryl-ACP (n-C4:0ACP) + NAD+ | cytosol | 1.3.1.9 | F986_RS17110 | -
4-methyl-trans-pent-2-enoyl-ACPNAD+ oxidoreductase (A-specific) | 4-methyl-trans-pent-2-enoyl-ACP + H+ + NADH => 4-methyl-pentanoyl-ACP + NAD+ | cytosol | 1.3.1.9 | F986_RS17110 | -
enoyl-[acyl-carrier-protein] reductase (NADH) (n-C6:0) | H+ + NADH + trans-Hex-2-enoyl-[acyl-carrier protein] => Hexanoyl-ACP (n-C6:0ACP) + NAD+ | cytosol | 1.3.1.9 | F986_RS17110 | -
6-methyl-trans-hept-2-enoyl-ACPNAD+ oxidoreductase (A-specific) | 6-methyl-trans-hept-2-enoyl-ACP + H+ + NADH => 6-methyl-heptanoyl-ACP + NAD+ | cytosol | 1.3.1.9 | F986_RS17110 | -
enoyl-[acyl-carrier-protein] reductase (NADH) (n-C8:0) | H+ + NADH + trans-Oct-2-enoyl-[acyl-carrier protein] => NAD+ + Octanoyl-ACP (n-C8:0ACP) | cytosol | 1.3.1.9 | F986_RS17110 | -
8-methyl-trans-non-2-enoyl-ACPNAD+ oxidoreductase (A-specific) | 8-methyl-trans-non-2-enoyl-ACP + H+ + NADH => 8-methyl-nonanoyl-ACP + NAD+ | cytosol | 1.3.1.9 | F986_RS17110 | -
3-hydroxyacyl-CoA dehydratase (3-hydroxyisobutyryl-CoA) | 2-Methylprop-2-enoyl-CoA + H2O => (S)-3-Hydroxyisobutyryl-CoA | cytosol | 4.2.1.17 | F986_RS08325 or (F986_RS05090 or WP_004694428.1 or F986_RS03715 or F986_RS09535 or F986_RS07980) | -
2-Methylprop-2-enoyl-CoA (2-Methylbut-2-enoyl-CoA) | 2-methylcrotonoyl-CoA(4-) + H2O <=> (2S,3S)-3-hydroxy-2-methylbutanoyl-CoA(4-) | cytosol | 4.2.1.17 | (F986_RS05090 or WP_004694428.1 or F986_RS09535 or F986_RS03715 or F986_RS07980) or F986_RS11190 | -
3-hydroxyacyl-CoA dehydrogenase (2-Methylacetoacetyl-CoA) | (2S,3S)-3-hydroxy-2-methylbutanoyl-CoA(4-) + NAD+ <=> 2-methylacetoacetyl-CoA(4-) + H+ + NADH | cytosol | 1.1.1.35 | ((F986_RS11190 or F986_RS14910 or F986_RS05090) and F986_RS11190) or (F986_RS05090 or F986_RS14910 or F986_RS11190) | -
Fatty-Acid- Coenzyme A Ligase (Tetradecanoate) | ATP + CoA + tetradecanoate (n-C14:0) => AMP + Diphosphate + Tetradecanoyl-CoA (n-C14:0CoA) | cytosol | 6.2.1.3 | F986_RS05660 or F986_RS14215 or F986_RS04545 or WP_004692881.1 | -
C160 Fatty Acid Activation | ATP + CoA + Hexadecanoate (n-C16:0) => AMP + Palmitoyl-CoA (n-C16:0CoA) + Diphosphate | cytosol | 6.2.1.3 | F986_RS05660 or F986_RS14215 or WP_004692881.1 or F986_RS04545 | -
Fatty-Acid- Coenzyme A Ligase (Hexadecenoate) | ATP + CoA + Hexadecenoate (n-C16:1) <=> AMP + Hexadecenoyl-CoA (n-C16:1CoA) + Diphosphate | cytosol | - | F986_RS14215 or F986_RS05660 or F986_RS04545 or WP_004692881.1 | -
C180 Fatty Acid Activation | ATP + CoA + octadecanoate (n-C18:0) => AMP + Diphosphate + Stearoyl-CoA (n-C18:0CoA) | cytosol | 6.2.1.3 | WP_004692881.1 or F986_RS04545 or F986_RS14215 or F986_RS05660 | -
C181 Fatty Acid Activation | ATP + CoA + octadecenoate (n-C18:1) => AMP + Octadecenoyl-CoA (n-C18:1CoA) + Diphosphate | cytosol | 6.2.1.3 | F986_RS14215 or F986_RS05660 or WP_004692881.1 or F986_RS04545 | -
fatty-acid--CoA ligase (ANTEISO15) | ATP + CoA + Fatty acid (Anteiso-C15:0) <=> fa4coa,Anteiso-C15:0 CoA Anteisopentadecanoyl-CoA + AMP + Diphosphate | cytosol | 6.2.1.3 | F986_RS14215 or F986_RS05660 or WP_004692881.1 or F986_RS04545 | -
fatty-acid--CoA ligase (ANTEISO17) | ATP + CoA + Fatty acid (Anteiso-C17:0) <=> fa12coa,Anteiso-C17:0 CoA Anteisoheptadecanoyl-CoA + AMP + Diphosphate | cytosol | 6.2.1.3 | WP_004692881.1 or F986_RS04545 or F986_RS05660 or F986_RS14215 | -
fatty-acid--CoA ligase (ISO14) | ATP + CoA + Fatty acid (Iso-C14:0) <=> AMP + fa1coa,Iso-C14:0 CoA Isotetradecanoyl-CoA + Diphosphate | cytosol | 6.2.1.3 | F986_RS14215 or F986_RS05660 or F986_RS04545 or WP_004692881.1 | -
fatty-acid--CoA ligase (ISO15) | ATP + CoA + Fatty acid (Iso-C15:0) <=> AMP + fa3coa,Iso-C15:0 CoA Isopentadecanoyl-CoA + Diphosphate | cytosol | 6.2.1.3 | WP_004692881.1 or F986_RS04545 or F986_RS05660 or F986_RS14215 | -
fatty-acid--CoA ligase (ISO16) | ATP + CoA + Fatty acid (iso-C16:0) <=> AMP + fa6coa,Iso-C16:0 CoA Isohexadecanoyl-CoA + Diphosphate | cytosol | 6.2.1.3 | F986_RS05660 or F986_RS14215 or WP_004692881.1 or F986_RS04545 | -
fatty-acid--CoA ligase (ISO17) | ATP + CoA + Fatty acid (Iso-C17:0) <=> AMP + fa11coa, Iso-C17:0 CoA Isoheptadecanoyl-CoA + Diphosphate | cytosol | 6.2.1.3 | WP_004692881.1 or F986_RS04545 or F986_RS14215 or F986_RS05660 | -
3-hydroxyacyl-CoA dehydrogenase (acetoacetyl-CoA) | Acetoacetyl-CoA + H+ + NADH <=> (S)-3-hydroxybutanoyl-CoA(4-) + NAD+ | cytosol | 1.1.1.35 | (F986_RS11190 and (F986_RS11190 or F986_RS05090 or F986_RS14910)) or (F986_RS11190 or F986_RS05090 or F986_RS14910) | -
3-hydroxyacyl-CoA dehydratase (3-hydroxybutanoyl-CoA) | (S)-3-hydroxybutanoyl-CoA(4-) <=> crotonoyl-CoA(4-) + H2O | cytosol | 4.2.1.17 | F986_RS05090 or WP_004694428.1 or F986_RS03715 or F986_RS09535 or F986_RS07980 | -
3-hydroxyacyl-CoA dehydrogenase (3-oxohexanoyl-CoA) | 3-Oxohexanoyl-CoA + H+ + NADH <=> (S)-3-Hydroxyhexanoyl-CoA + NAD+ | cytosol | 1.1.1.35 | ((F986_RS11190 or F986_RS14910 or F986_RS05090) and F986_RS11190) or (F986_RS05090 or F986_RS14910 or F986_RS11190) | -
3-hydroxyacyl-CoA dehydrogenase (3-oxooctanoyl-CoA) | 3-Oxooctanoyl-CoA + H+ + NADH <=> (S)-3-Hydroxyoctanoyl-CoA + NAD+ | cytosol | 1.1.1.35 | (F986_RS11190 and (F986_RS05090 or F986_RS14910 or F986_RS11190)) or (F986_RS14910 or F986_RS05090 or F986_RS11190) | -
3-hydroxyacyl-CoA dehydratase (3-hydroxyoctanoyl-CoA) | (S)-3-Hydroxyoctanoyl-CoA <=> H2O + trans-Oct-2-enoyl-CoA | cytosol | 4.2.1.17 | F986_RS05090 or WP_004694428.1 or F986_RS09535 or F986_RS03715 or F986_RS07980 | -
acyl-CoA dehydrogenase (octanoyl-CoA), reversed | H+ + NADH + trans-Oct-2-enoyl-CoA => NAD+ + Octanoyl-CoA (n-C8:0CoA) | cytosol | 1.3.8.7, 1.3.8.8 | F986_RS06460 or F986_RS13955 or F986_RS01250 or F986_RS08180 | -
3-hydroxyacyl-CoA dehydrogenase (3-oxodecanoyl-CoA) | 3-Oxodecanoyl-CoA + H+ + NADH <=> (S)-3-Hydroxydecanoyl-CoA + NAD+ | cytosol | 1.1.1.35 | (F986_RS11190 and (F986_RS05090 or F986_RS14910 or F986_RS11190)) or (F986_RS05090 or F986_RS14910 or F986_RS11190) | -
3-hydroxyacyl-CoA dehydratase (3-hydroxydecanoyl-CoA) | (S)-3-Hydroxydecanoyl-CoA <=> trans-Dec-2-enoyl-CoA + H2O | cytosol | 4.2.1.17 | F986_RS05090 or WP_004694428.1 or F986_RS03715 or F986_RS09535 or F986_RS07980 | -
acyl-CoA dehydrogenase (decanoyl-CoA), reversed | trans-Dec-2-enoyl-CoA + H+ + NADH => Decanoyl-CoA (n-C10:0CoA) + NAD+ | cytosol | 1.3.8.7, 1.3.8.8 | F986_RS06460 or F986_RS13955 or F986_RS01250 or F986_RS08180 | -
3-hydroxyacyl-CoA dehydrogenase (3-oxododecanoyl-CoA) | 3-Oxododecanoyl-CoA + H+ + NADH <=> (S)-3-Hydroxydodecanoyl-CoA + NAD+ | cytosol | 1.1.1.35 | (F986_RS11190 and (F986_RS11190 or F986_RS05090 or F986_RS14910)) or (F986_RS14910 or F986_RS05090 or F986_RS11190) | -
3-hydroxyacyl-CoA dehydratase (3-hydroxydodecanoyl-CoA) | (S)-3-Hydroxydodecanoyl-CoA <=> trans-Dodec-2-enoyl-CoA + H2O | cytosol | 4.2.1.17 | F986_RS05090 or WP_004694428.1 or F986_RS03715 or F986_RS09535 or F986_RS07980 | -
acyl-CoA dehydrogenase (dodecanoyl-CoA), reversed | trans-Dodec-2-enoyl-CoA + H+ + NADH => Dodecanoyl-CoA (n-C12:0CoA) + NAD+ | cytosol | 1.3.8.7, 1.3.8.8 | F986_RS08180 or F986_RS01250 or F986_RS13955 or F986_RS06460 | -
3-hydroxyacyl-CoA dehydrogenase (3-oxotetradecanoyl-CoA) | 3-Oxotetradecanoyl-CoA + H+ + NADH <=> (S)-3-Hydroxytetradecanoyl-CoA + NAD+ | cytosol | 1.1.1.35 | (F986_RS11190 and (F986_RS11190 or F986_RS05090 or F986_RS14910)) or (F986_RS05090 or F986_RS14910 or F986_RS11190) | -
3-hydroxyacyl-CoA dehydratase (3-hydroxytetradecanoyl-CoA) | (S)-3-Hydroxytetradecanoyl-CoA <=> H2O + trans-Tetradec-2-enoyl-CoA | cytosol | 4.2.1.17 | WP_004694428.1 or F986_RS05090 or F986_RS03715 or F986_RS09535 or F986_RS07980 | -
acyl-CoA dehydrogenase (tetradecanoyl-CoA), reversed | H+ + NADH + trans-Tetradec-2-enoyl-CoA => NAD+ + Tetradecanoyl-CoA (n-C14:0CoA) | cytosol | 1.3.8.7, 1.3.8.8 | F986_RS01250 or F986_RS08180 or F986_RS06460 or F986_RS13955 | -
3-hydroxyacyl-CoA dehydrogenase (3-oxohexadecanoyl-CoA) | 3-oxopalmitoyl-CoA(4-) + H+ + NADH <=> (S)-3-Hydroxyhexadecanoyl-CoA + NAD+ | cytosol | 1.1.1.35 | (F986_RS11190 and (F986_RS11190 or F986_RS14910 or F986_RS05090)) or (F986_RS14910 or F986_RS05090 or F986_RS11190) | -
3-hydroxyacyl-CoA dehydratase (3-hydroxyhexadecanoyl-CoA) | (S)-3-Hydroxyhexadecanoyl-CoA <=> H2O + trans-Hexadec-2-enoyl-CoA | cytosol | 4.2.1.17 | F986_RS03715 or F986_RS09535 or F986_RS07980 or F986_RS05090 or WP_004694428.1 | -
acyl-CoA dehydrogenase (hexadecanoyl-CoA), irreversible | H+ + trans-Hexadec-2-enoyl-CoA + NADH => NAD+ + Palmitoyl-CoA (n-C16:0CoA) | cytosol | 1.3.8.7, 1.3.8.8 | F986_RS08180 or F986_RS01250 or F986_RS13955 or F986_RS06460 | -
3-hydroxyadipyl-CoA dehydrogenase (NADH) | (3S)-3-Hydroxyadipyl-CoA + NAD+ => H+ + NADH + 3-Oxoadipyl-CoA | cytosol | 1.1.1.35 | ((F986_RS14910 or F986_RS05090 or F986_RS11190) and F986_RS11190) or (F986_RS14910 or F986_RS05090 or F986_RS11190) | -
Palmitoyl Coenzyme A Hydrolase | docosanoylcoa + H2O <=> CoA + Behenic acid + H+ | cytosol | - | F986_RS10900 or WP_004694985.1 | -
Palmitoyl Coenzyme A Hydrolase | H2O + tetracosanoyl-CoA (n-C24:0CoA) <=> CoA + H+ + lignocerate | cytosol | 3.1.2.2 | WP_004694985.1 or F986_RS10900 | -
RE3237 | H2O + nervonyl coenzyme A <=> CoA + H+ + nervonate | cytosol | - | WP_004694985.1 or F986_RS10900 | -
RE3238 | 11-cis-eicosenoyl-CoA + H2O <=> Eicosenoic acid + CoA + H+ | cytosol | - | F986_RS10900 or WP_004694985.1 | -
RE3239 | cis-13-docosenoyl-CoA + H2O <=> CoA + docosenoic acid (C22:1) + H+ | cytosol | - | WP_004694985.1 or F986_RS10900 | -

Genes: F986_RS16125, F986_RS02150, F986_RS03685, F986_RS05845, F986_RS11980, F986_RS11770, F986_RS14440, F986_RS10785, F986_RS06460, F986_RS13955, F986_RS01250, F986_RS08180, F986_RS17110, F986_RS05090, WP_004694428.1, F986_RS03715, F986_RS09535, F986_RS07980, F986_RS08325, F986_RS11190, F986_RS05660, F986_RS14215, F986_RS04545, WP_004692881.1, F986_RS14910, F986_RS10900, WP_004694985.1